1529.18 (emmamglass/ProbioticsAndWomensHealth): One carbon pool by folate
Organism: Clostridium cadaveris
16 reactions and 14 genes.
The model file names no subsystems; reactions are grouped by the subsystem or pathway that their identifiers have in BiGG, VMH, KEGG or MetaCyc, so a group may be only a fragment of its pathway.
Gene identifiers with a prefix, such as abi:Aboo_1135, appear to be sequence matches in KEGG and can belong to other species.

1. 5-Formyltetrahydrofolate:L-glutamate N-formiminotransferase, EC 2.1.2.5
   5-Formyltetrahydrofolate + L-Glutamate → N-Formyl-L-glutamate + H+ + Tetrahydrofolate  (cytosol)
   Genes: abi:Aboo_1135 or spoa:EQM13_04095

2. 5,6,7,8-Tetrahydrofolate:Nadp+ Oxidoreductase, EC 1.5.1.3
   2 NADPH + Folate + 2 H+ ⇌ 2 NADP + Tetrahydrofolate  (cytosol)
   Genes: magq:MGMAQ_1565 or aarg:Aargi30884_28250

3. 5,6,7,8-tetrahydrofolate:NADP+ oxidoreductase, EC 1.5.1.3
   NADP + Tetrahydrofolate ⇌ NADPH + H+ + Dihydrofolate  (cytosol)
   Genes: magq:MGMAQ_1565 or aarg:Aargi30884_28250

4. Dihydrofolate:NAD+ oxidoreductase, EC 1.5.1.3
   NAD + Dihydrofolate ⇌ NADH + H+ + Folate  (cytosol)
   Genes: magq:MGMAQ_1565 or aarg:Aargi30884_28250

5. 5,6,7,8-Tetrahydrofolate:NAD+ oxidoreductase, EC 1.5.1.3
   2 NAD + Tetrahydrofolate ⇌ 2 NADH + 2 H+ + Folate  (cytosol)
   Genes: magq:MGMAQ_1565 or aarg:Aargi30884_28250

6. Dihydrofolate:NADP+ oxidoreductase, EC 1.5.1.3
   NADP + Dihydrofolate ⇌ NADPH + H+ + Folate  (cytosol)
   Genes: magq:MGMAQ_1565 or aarg:Aargi30884_28250

7. 5,6,7,8-Tetrahydrofolate:NAD+ oxidoreductase, EC 1.5.1.3
   NADH + H+ + Dihydrofolate ⇌ NAD + Tetrahydrofolate  (cytosol)
   Genes: magq:MGMAQ_1565 or aarg:Aargi30884_28250

8. 10-Formyltetrahydrofolate:L-methionyl-tRNA N-formyltransferase, EC 2.1.2.9
   10-Formyltetrahydrofolate + L-Methionyl-tRNA ⇌ N-Formylmethionyl-tRNA + H+ + Tetrahydrofolate  (cytosol)
   Genes: eat:EAT1b_2867 or cpf:CPF_1996 or srb:P148_SR1C001G0826

9. Formate--Tetrahydrofolate Ligase, EC 6.3.4.3
   ATP + Formate + Tetrahydrofolate ⇌ ADP + Phosphate + 10-Formyltetrahydrofolate  (cytosol)
   Genes: asac:ATHSA_0965 or cac:CA_C3201

10. Methenyltetrahydrofolate Cyclohydrolase, EC 3.5.4.9
   H+ + 10-Formyltetrahydrofolate ⇌ H2O + 5-10-Methenyltetrahydrofolate  (cytosol)
   Genes: ccoh:SAMEA4530647_1351

11. 5-Formiminotetrahydrofolate ammonia-lyase (cyclizing), EC 4.3.1.4
   5-Formiminotetrahydrofolate + 2 H+ ⇌ 5-10-Methenyltetrahydrofolate + NH3  (cytosol)
   Genes: abi:Aboo_1135

12. N2-Formyl-N1-(5-phospho-D-ribosyl)glycinamide formyltransferase, EC 2.1.2.2
   2 H+ + Tetrahydrofolate + N-Formyl-GAR ⇌ H2O + 5-10-Methenyltetrahydrofolate + GAR  (cytosol)
   Genes: csb:CLSA_c13010

13. Methylenetetrahydrofolate Dehydrogenase (Nadp+), EC 1.5.1.5
   NADPH + 5-10-Methenyltetrahydrofolate ⇌ NADP + 5-10-Methylenetetrahydrofolate  (cytosol)
   Genes: ccoh:SAMEA4530647_1351

14. 5-Methyltetrahydrofolate:Nad+ Oxidoreductase, EC 1.5.1.20
   NADH + H+ + 5-10-Methylenetetrahydrofolate ⇌ NAD + 5-Methyltetrahydrofolate  (cytosol)
   Genes: gpa:GPA_07170

15. 5,10-methylenetetrahydrofolate reductase (FADH)-(NADP), EC 1.5.1.20
   NADPH + H+ + 5-10-Methylenetetrahydrofolate ⇌ NADP + 5-Methyltetrahydrofolate  (cytosol)
   Genes: gpa:GPA_07170

16. 5-Formyltetrahydrofolate Cyclo-Ligase, EC 6.3.3.2
   ATP + 5-Formyltetrahydrofolate → ADP + Phosphate + 5-10-Methenyltetrahydrofolate  (cytosol)
   Genes: cck:Ccar_07280 or rum:CK1_06990

Genes: magq:MGMAQ_1565, aarg:Aargi30884_28250, eat:EAT1b_2867, cpf:CPF_1996, srb:P148_SR1C001G0826, gpa:GPA_07170, abi:Aboo_1135, spoa:EQM13_04095, cck:Ccar_07280, rum:CK1_06990, asac:ATHSA_0965, cac:CA_C3201, csb:CLSA_c13010, ccoh:SAMEA4530647_1351